P2_A11 (Mvgnu/glyclact): Nitrogen metabolism
Organism: an organism or community that the file does not name
14 reactions and 10 genes.
The model file names no subsystems; reactions are grouped by the subsystem or pathway that their identifiers have in BiGG, VMH, KEGG or MetaCyc, so a group may be only a fragment of its pathway.

reaction | equation | compartment | EC | gene rule | PMID
42A12BOOXpp: 4-(2-Aminoethyl)-1,2-benzenediol:oxygen oxidoreductase(deaminating)(flavin-containing) | Dopamine + H2O + O2 → 3,4-Dihydroxyphenylacetaldehyde + Hydrogen peroxide + Ammonium | periplasm | 1.4.3.21, 1.4.3.4, 1.4.9.2, 1.4.99.4 | BBACCPMK_01003 | -
ALLTN: Allantoinase | Allantoin + H2O → Allantoate + H+ | cytosol | 3.5.2.5 | - | -
ANDO1 | Anthranilate + NADH + O2 + 2 H+ → Catechol + CO2 + NAD+ + Ammonia | cytosol | - | BBACCPMK_02639 | -
ANDO2 | Anthranilate + NADPH + O2 + 2 H+ → Catechol + CO2 + NADP+ + Ammonia | cytosol | - | BBACCPMK_02639 | -
H2CO3D: Carboxylic acid dissociation | CO2 + H2O ⇌ Carbonic acid | cytosol | - | BBACCPMK_02670 | -
NHFRBO: NADH:flavorubredoxin oxidoreductase | H+ + NADH + 2 Nitric oxide → H2O + Nitrous oxide + NAD+ | cytosol | 1.7.1.14 | BBACCPMK_03473 and BBACCPMK_03474 | -
N2OR: Nitrous oxide reductase (nadh) | H+ + Nitrous oxide + NADH → H2O + Nitrogen + NAD+ | cytosol | 1.7.99.6 | BBACCPMK_01895 | -
NODOx: Nitric oxide dioxygenase | NADH + 2 Nitric oxide + 2 O2 → H+ + NAD+ + 2 Nitrate | cytosol | 1.14.12.17 | BBACCPMK_01112 | -
NODOy: Nitric oxide dioxygenase | NADPH + 2 Nitric oxide + 2 O2 → H+ + NADP+ + 2 Nitrate | cytosol | 1.14.12.17 | BBACCPMK_01112 | -
PEAMNOpp: Phenethylamine oxidase | H2O + O2 + Phenethylamine → Hydrogen peroxide + Ammonium + Phenylacetaldehyde | periplasm | 1.4.3.21, 1.4.3.22, 1.4.3.4, 1.4.3.6 | BBACCPMK_01003 | -
TYROXDApp: Tyramine:oxygen oxidoreductase(deaminating)(flavin-containing) (periplasm) | H2O + O2 + Tyramine → 4-Hydroxyphenylacetaldehyde + Hydrogen peroxide + Ammonium | periplasm | 1.4.3.21, 1.4.3.22, 1.4.3.4, 1.4.9.2, 1.4.99.4 | BBACCPMK_01003 | -
UGLYCH: Ureidoglycolate hydrolase | H2O + 2 H+ + (-)-Ureidoglycolate → CO2 + Glyoxylate + 2 Ammonium | cytosol | 3.5.1.116, 3.5.3.19 | - | -
UREASE: Urea carboxylase | ATP + Bicarbonate + Urea ⇌ ADP + Allophanate + H+ + Phosphate | cytosol | 6.3.4.6 | BBACCPMK_01461 or BBACCPMK_02935 | -
ALPHNH: Allophanate hydrolase | Allophanate + H2O + 3 H+ → 2 CO2 + 2 Ammonium | cytosol | 3.5.1.54 | BBACCPMK_01461 or BBACCPMK_02934 or (BBACCPMK_02934 and BBACCPMK_02935) | -

Genes: BBACCPMK_01003, BBACCPMK_01461, BBACCPMK_02934, BBACCPMK_02935, BBACCPMK_02639, BBACCPMK_02670, BBACCPMK_01895, BBACCPMK_03473, BBACCPMK_03474, BBACCPMK_01112